One subsystem of workspaceFinalTests12thSep (franciscozorrilla/Chalmers-iGEM2018), a genome-scale metabolic model of an organism or community that the file does not name: 61 reactions and 67 genes.

1. 3-methyl-2-oxobutanoate decarboxylase, EC 4.1.1.-, 4.1.1.1, 4.1.1.43, 4.1.1.74
   3-methyl-2-oxobutanoate + H+ → carbon dioxide + isobutyraldehyde  (system)
   Genes: KQC42168.1 or KQC42254.1 or KQC43802.1 or KQC45031.1
   Note: Reaction included by getModelFromHomology

2. aldehyde dehydrogenase (isobutyl alcohol, NAD), EC 1.1.1.-, 1.1.1.1, 1.1.1.284
   H+ + isobutyraldehyde + NADH → isobutanol + NAD  (system)
   Genes: KQC41216.1 or KQC41839.1 or KQC42048.1 or KQC44098.1 or KQC45115.1 or KQC45551.1
   Note: Reaction included by getModelFromHomology

3. aldehyde dehydrogenase (isobutyl alcohol, NADP), EC 1.1.1.2
   H+ + isobutyraldehyde + NADPH → isobutanol + NADP(+)  (system)
   Genes: KQC42065.1 or KQC45188.1
   Note: Reaction included by getModelFromHomology

4. aldehyde dehydrogenase (acetaldehyde, NADP), EC 1.2.1.4, 1.2.1.5
   acetaldehyde + H2O + NADP(+) → acetate + 2 H+ + NADPH  (system)
   Genes: KQC40567.1 or KQC40810.1 or KQC41919.1 or KQC41920.1 or KQC44387.1
   Note: Reaction included by getModelFromHomology

5. acetyl-CoA synthetase, EC 6.2.1.1
   acetate + ATP + coenzyme A → acetyl-CoA + AMP + diphosphate  (system)
   Genes: KQC42271.1 or KQC45706.1
   Note: Reaction included by getModelFromHomology

6. aldehyde dehydrogenase (indole-3-acetaldehyde, NADP), EC 1.2.1.4, 1.2.1.5
   H2O + indol-3-ylacetaldehyde + NADP(+) → 2 H+ + indole-3-acetate + NADPH  (system)
   Genes: KQC40567.1 or KQC40810.1 or KQC41919.1 or KQC41920.1 or KQC44387.1
   Note: Reaction included by getModelFromHomology

7. 3-methyl-2-oxopentanoate decarboxylase, EC 4.1.1.-, 4.1.1.1, 4.1.1.43, 4.1.1.74
   (S)-3-methyl-2-oxopentanoate + H+ → 2-methylbutanal + carbon dioxide  (system)
   Genes: KQC42168.1 or KQC42254.1 or KQC43802.1 or KQC45031.1
   Note: Reaction included by getModelFromHomology

8. aldehyde dehydrogenase (2-methylbutanol, NAD), EC 1.1.1.-, 1.1.1.1, 1.1.1.284
   2-methylbutanal + H+ + NADH → 2-methylbutanol + NAD  (system)
   Genes: KQC41216.1 or KQC41839.1 or KQC42048.1 or KQC44098.1 or KQC45115.1 or KQC45551.1
   Note: Reaction included by getModelFromHomology

9. aldehyde dehydrogenase (2-methylbutanol, NADP), EC 1.1.1.-, 1.1.1.2
   2-methylbutanal + H+ + NADPH → 2-methylbutanol + NADP(+)  (system)
   Genes: KQC41035.1 or KQC42065.1 or KQC44632.1 or KQC45188.1 or KQC45555.1
   Note: Reaction included by getModelFromHomology

10. 4-methyl-2-oxopentanoate decarboxylase, EC 4.1.1.-
   4-methyl-2-oxopentanoate + H+ → 3-methylbutanal + carbon dioxide  (system)
   Genes: KQC42168.1 or KQC42254.1 or KQC43802.1 or KQC45031.1
   Note: Reaction included by getModelFromHomology

11. aldehyde dehydrogenase (isoamyl alcohol, NAD), EC 1.1.1.-, 1.1.1.1, 1.1.1.284
   3-methylbutanal + H+ + NADH → isoamylol + NAD  (system)
   Genes: KQC41216.1 or KQC41839.1 or KQC42048.1 or KQC44098.1 or KQC45115.1 or KQC45551.1
   Note: Reaction included by getModelFromHomology

12. aldehyde dehydrogenase (isoamyl alcohol, NADP), EC 1.1.1.2
   3-methylbutanal + H+ + NADPH → isoamylol + NADP(+)  (system)
   Genes: KQC42065.1 or KQC45188.1
   Note: Reaction included by getModelFromHomology

13. aldehyde dehydrogenase (2-phenylethanol, NAD), EC 1.1.1.-, 1.1.1.1, 1.1.1.284
   H+ + NADH + phenylacetaldehyde → 2-phenylethanol + NAD  (system)
   Genes: KQC41216.1 or KQC41839.1 or KQC42048.1 or KQC44098.1 or KQC45115.1 or KQC45551.1
   Note: Reaction included by getModelFromHomology

14. aldehyde dehydrogenase (2-phenylethanol, NADP), EC 1.1.1.2
   H+ + NADPH + phenylacetaldehyde → 2-phenylethanol + NADP(+)  (system)
   Genes: KQC42065.1 or KQC45188.1
   Note: Reaction included by getModelFromHomology

15. aldehyde dehydrogenase (3-aminopropanal, NAD), EC 1.2.1.3
   3-aminopropanal + H2O + NAD → beta-alanine + 2 H+ + NADH  (system)
   Genes: KQC40567.1 or KQC40810.1 or KQC41864.1 or KQC41919.1 or KQC41920.1 or KQC44387.1
   Note: Reaction included by getModelFromHomology

16. aldehyde dehydrogenase (phenylacetaldehyde, NAD), EC 1.2.1.3
   H2O + NAD + phenylacetaldehyde → 2 H+ + NADH + phenylacetic acid  (system)
   Genes: KQC40567.1 or KQC40810.1 or KQC41919.1 or KQC41920.1 or KQC44387.1
   Note: Reaction included by getModelFromHomology

17. Aminobutyraldehyde dehydrogenase, EC 1.2.1.5
   4-aminobutanal + H2O + NAD → gamma-aminobutyrate + 2 H+ + NADH  (system)
   Genes: KQC40567.1 or KQC40810.1 or KQC41919.1 or KQC41920.1 or KQC44387.1
   Note: Reaction included by getModelFromHomology

18. D-fructose 1-phosphate D-glyceraldehyde-3-phosphate-lyase, EC 4.1.2.13
   D-fructose 1-phosphate ⇌ D-glyceraldehyde + dihydroxyacetone phosphate  (system)
   Genes: KQC42685.1
   Note: Reaction included by getModelFromHomology

19. fructose-bisphosphate aldolase, EC 4.1.2.13
   D-fructose 1,6-bisphosphate ⇌ dihydroxyacetone phosphate + glyceraldehyde 3-phosphate  (system)
   Genes: KQC42685.1
   Note: Reaction included by getModelFromHomology

20. sedoheptulose 1,7-bisphosphate D-glyceraldehyde-3-phosphate-lyase, EC 4.1.2.13
   sedoheptulose 1,7-bisphosphate ⇌ D-erythrose 4-phosphate + dihydroxyacetone phosphate  (system)
   Genes: KQC42685.1
   Note: Reaction included by getModelFromHomology

21. triose-phosphate isomerase, EC 5.3.1.1
   dihydroxyacetone phosphate ⇌ glyceraldehyde 3-phosphate  (system)
   Genes: KQC44925.1
   Note: Reaction included by getModelFromHomology

22. glyceraldehyde-3-phosphate dehydrogenase, EC 1.2.1.12
   glyceraldehyde 3-phosphate + NAD + phosphate ⇌ 1,3-bisphospho-D-glycerate + H+ + NADH  (system)
   Genes: KQC42965.1 or KQC43016.1 or KQC43708.1
   Note: Reaction included by getModelFromHomology

23. diphosphoglyceromutase, EC 5.4.2.11
   1,3-bisphospho-D-glycerate ⇌ 2,3-bisphospho-D-glyceric acid + H+  (system)
   Genes: KQC41188.1 or KQC42765.1 or KQC44984.1
   Note: Reaction included by getModelFromHomology

24. phosphoglycerate kinase, EC 2.7.2.3
   1,3-bisphospho-D-glycerate + ADP ⇌ 3-phosphonato-D-glycerate(3-) + ATP  (system)
   Genes: KQC45261.1
   Note: Reaction included by getModelFromHomology

25. phosphoglycerate mutase, EC 5.4.2.11
   3-phosphonato-D-glycerate(3-) ⇌ 2-phospho-D-glyceric acid  (system)
   Genes: KQC41188.1 or KQC42765.1 or KQC44984.1
   Note: Reaction included by getModelFromHomology

26. enolase, EC 4.2.1.11
   2-phospho-D-glyceric acid ⇌ H2O + phosphoenolpyruvate  (system)
   Genes: KQC40366.1 or KQC40794.1 or KQC42074.1 or KQC43404.1 or KQC43652.1
   Note: Reaction included by getModelFromHomology

27. pyruvate kinase, EC 2.7.1.40
   ADP + H+ + phosphoenolpyruvate → ATP + pyruvate  (system)
   Genes: KQC40835.1 or KQC45720.1
   Note: Reaction included by getModelFromHomology

28. pyruvate decarboxylase, EC 4.1.1.-, 4.1.1.1, 4.1.1.43, 4.1.1.74
   H+ + pyruvate → acetaldehyde + carbon dioxide  (system)
   Genes: KQC42168.1 or KQC42254.1 or KQC43802.1 or KQC45031.1
   Note: Reaction included by getModelFromHomology

29. acetaldehyde condensation, EC 4.1.1.-, 4.1.1.1, 4.1.1.43, 4.1.1.74
   2 acetaldehyde → (R)-acetoin  (system)
   Genes: KQC42168.1 or KQC42254.1 or KQC43802.1 or KQC45031.1
   Note: Reaction included by getModelFromHomology

30. mitochondrial alcohol dehydrogenase, EC 1.1.1.1
   acetaldehyde + H+ + NADH → ethanol + NAD  (system)
   Genes: KQC41216.1 or KQC41839.1 or KQC42048.1 or KQC44098.1 or KQC45551.1
   Note: Reaction included by getModelFromHomology

31. alcohol dehydrogenase (ethanol to acetaldehyde), EC 1.1.1.1
   ethanol + NAD → acetaldehyde + H+ + NADH  (system)
   Genes: KQC41216.1 or KQC41839.1 or KQC42048.1 or KQC45551.1
   Note: Reaction included by getModelFromHomology

32. aldehyde dehydrogenase (acetylaldehyde, NAD), EC 1.2.1.5
   acetaldehyde + H2O + NAD → acetate + 2 H+ + NADH  (system)
   Genes: KQC40567.1 or KQC40810.1 or KQC41919.1 or KQC41920.1 or KQC44387.1
   Note: Reaction included by getModelFromHomology

33. pyruvate decarboxylase (acetoin-forming), EC 4.1.1.-, 4.1.1.1, 4.1.1.43, 4.1.1.74
   acetaldehyde + H+ + pyruvate → (R)-acetoin + carbon dioxide  (system)
   Genes: KQC42168.1 or KQC42254.1 or KQC43802.1 or KQC45031.1
   Note: Reaction included by getModelFromHomology

34. acetaldehyde dehydrogenase, EC 1.2.1.3
   acetaldehyde + H2O + NAD → acetate + H+ + NADH  (system)
   Genes: KQC40567.1 or KQC40810.1 or KQC41864.1 or KQC41919.1 or KQC41920.1 or KQC44387.1
   Note: Reaction included by getModelFromHomology

35. pyruvate dehydrogenase, EC 1.2.4.1, 1.8.1.4, 2.3.1.12
   coenzyme A + NAD + pyruvate → acetyl-CoA + carbon dioxide + NADH  (system)
   Genes: (KQC45619.1 and KQC44219.1 and KQC40606.1) or (KQC44174.1 and KQC43707.1 and KQC41416.1)
   Note: Reaction included by getModelFromHomology

36. formaldehyde dehydrogenase, EC 1.1.1.-, 1.1.1.1, 1.1.1.284
   formaldehyde + glutathione + NAD → H+ + NADH + S-formylglutathione  (system)
   Genes: KQC45115.1
   Note: Reaction included by getModelFromHomology

37. glycine cleavage system, EC 1.4.4.2, 1.8.1.4, 2.1.2.10
   L-glycine + NAD + THF → 5,10-methylenetetrahydrofolate + ammonium + carbon dioxide + NADH  (system)
   Genes: (KQC45714.1 and KQC44949.1 and KQC40606.1) or (KQC44174.1 and KQC41939.1)
   Note: Reaction included by getModelFromHomology

38. hexokinase (D-fructose:ATP), EC 2.7.1.1
   ATP + D-fructose → ADP + D-fructose 6-phosphate + H+  (system)
   Genes: KQC42513.1 or KQC44095.1 or KQC44107.1 or KQC44498.1 or KQC45299.1
   Note: Reaction included by getModelFromHomology

39. glucose-6-phosphate isomerase, EC 5.3.1.9
   D-glucose 6-phosphate ⇌ D-fructose 6-phosphate  (system)
   Genes: KQC45597.1
   Note: Reaction included by getModelFromHomology

40. phosphofructokinase, EC 2.7.1.11
   ATP + D-fructose 6-phosphate → ADP + D-fructose 1,6-bisphosphate + H+  (system)
   Genes: (KQC43665.1 and KQC41955.1) or KQC41955.1 or KQC43665.1
   Note: Reaction included by getModelFromHomology

41. fructose-bisphosphatase, EC 3.1.3.11
   D-fructose 1,6-bisphosphate + H2O → D-fructose 6-phosphate + phosphate  (system)
   Genes: KQC42453.1
   Note: Reaction included by getModelFromHomology

42. hexokinase (D-glucose:ATP), EC 2.7.1.1, 2.7.1.2
   ATP + D-glucose → ADP + D-glucose 6-phosphate + H+  (system)
   Genes: KQC42513.1 or KQC44095.1 or KQC44107.1 or KQC44498.1 or KQC45299.1
   Note: Reaction included by getModelFromHomology

43. phosphoglucomutase, EC 5.4.2.2
   D-glucose 6-phosphate ⇌ D-glucose 1-phosphate  (system)
   Genes: KQC41859.1 or KQC42744.1
   Note: Reaction included by getModelFromHomology

44. hexokinase (D-mannose:ATP), EC 2.7.1.1
   ATP + D-mannose → ADP + D-mannose 6-phosphate + H+  (system)
   Genes: KQC42513.1 or KQC44095.1 or KQC44107.1 or KQC44498.1 or KQC45299.1
   Note: Reaction included by getModelFromHomology

45. indole-3-pyruvate decarboxylase, EC 4.1.1.-, 4.1.1.1, 4.1.1.43, 4.1.1.74
   H+ + indole-3-pyruvate → carbon dioxide + indol-3-ylacetaldehyde  (system)
   Genes: KQC42168.1 or KQC42254.1 or KQC43802.1 or KQC45031.1
   Note: Reaction included by getModelFromHomology

46. aldehyde dehydrogenase (indole-3-acetaldehyde, NAD), EC 1.2.1.5
   H2O + indol-3-ylacetaldehyde + NAD → 2 H+ + indole-3-acetate + NADH  (system)
   Genes: KQC40567.1 or KQC40810.1 or KQC41919.1 or KQC41920.1 or KQC44387.1
   Note: Reaction included by getModelFromHomology

47. aldehyde dehydrogenase (tryptophol, NAD), EC 1.1.1.-, 1.1.1.1, 1.1.1.284
   H+ + indol-3-ylacetaldehyde + NADH → NAD + tryptophol  (system)
   Genes: KQC41216.1 or KQC41839.1 or KQC42048.1 or KQC44098.1 or KQC45115.1 or KQC45551.1
   Note: Reaction included by getModelFromHomology

48. phosphoenolpyruvate carboxykinase, EC 4.1.1.49
   ATP + oxaloacetate → ADP + carbon dioxide + phosphoenolpyruvate  (system)
   Genes: KQC42537.1
   Note: Reaction included by getModelFromHomology

49. phosphopentomutase, EC 5.4.2.2, 5.4.2.7
   alpha-D-ribose 1-phosphate(2-) ⇌ ribose-5-phosphate  (system)
   Genes: KQC41859.1 or KQC42024.1 or KQC42744.1
   Note: Reaction included by getModelFromHomology

50. tetrahydrofolate aminomethyltransferase, EC 1.4.4.2, 1.8.1.4, 2.1.2.10
   5,10-methenyl-THF + H2O → 5-formyltetrahydrofolic acid + H+  (system)
   Genes: (KQC45714.1 and KQC44949.1 and KQC40606.1) or (KQC44174.1 and KQC41939.1)
   Note: Reaction included by getModelFromHomology

51. UDPglucose 4-epimerase, EC 5.1.3.2, 5.1.3.3
   UDP-D-glucose ⇌ UDP-D-galactose  (system)
   Genes: KQC41284.1 or KQC43368.1 or KQC45436.1
   Note: Reaction included by getModelFromHomology

52. glycine-cleavage complex (lipoamide), EC 1.4.4.2, 1.8.1.4, 2.1.2.10
   H+ + L-glycine + lipoamide → carbon dioxide + S(8)-aminomethyldihydrolipoamide  (system)
   Genes: (KQC45714.1 and KQC44949.1 and KQC40606.1) or (KQC44174.1 and KQC41939.1)
   Note: Reaction included by getModelFromHomology

53. glycine-cleavage system (lipoamide), EC 1.4.4.2, 1.8.1.4, 2.1.2.10
   S(8)-aminomethyldihydrolipoamide + THF → 5,10-methylenetetrahydrofolate + ammonium + dihydrolipoamide  (system)
   Genes: (KQC45714.1 and KQC44949.1 and KQC40606.1) or (KQC44174.1 and KQC41939.1)
   Note: Reaction included by getModelFromHomology

54. glycine-cleavage complex (lipoamide), EC 1.2.4.2, 1.4.4.2, 1.8.1.4, 2.1.2.10, 2.3.1.61
   dihydrolipoamide + NAD → H+ + lipoamide + NADH  (system)
   Genes: (KQC44174.1 and KQC41939.1) or (KQC44174.1 and KQC43321.1) or (KQC44827.1 and KQC40606.1) or (KQC45714.1 and KQC44949.1 and KQC40606.1)
   Note: Reaction included by getModelFromHomology

55. oxoglutarate dehydrogenase (lipoamide), EC 1.2.4.2, 1.8.1.4, 2.3.1.61
   2-oxoglutarate + H+ + lipoamide → carbon dioxide + S(8)-succinyldihydrolipoamide  (system)
   Genes: (KQC44827.1 and KQC40606.1) or (KQC44174.1 and KQC43321.1)
   Note: Reaction included by getModelFromHomology

56. oxoglutarate dehydrogenase (dihydrolipoamide S-succinyltransferase), EC 1.2.4.2, 1.8.1.4, 2.3.1.61
   coenzyme A + S(8)-succinyldihydrolipoamide → dihydrolipoamide + succinyl-CoA  (system)
   Genes: (KQC44827.1 and KQC40606.1) or (KQC44174.1 and KQC43321.1)
   Note: Reaction included by getModelFromHomology

57. glycine-cleavage complex (lipoylprotein), EC 1.4.4.2, 1.8.1.4, 2.1.2.10
   H+ + L-glycine + lipoylprotein → carbon dioxide + S(8)-aminomethyldihydrolipoylprotein  (system)
   Genes: (KQC45714.1 and KQC44949.1 and KQC40606.1) or (KQC44174.1 and KQC41939.1)
   Note: Reaction included by getModelFromHomology

58. glycine-cleavage complex (lipoylprotein), EC 1.4.4.2, 1.8.1.4, 2.1.2.10
   S(8)-aminomethyldihydrolipoylprotein + THF → 5,10-methylenetetrahydrofolate + ammonium + dihydrolipoylprotein  (system)
   Genes: (KQC45714.1 and KQC44949.1 and KQC40606.1) or (KQC44174.1 and KQC41939.1)
   Note: Reaction included by getModelFromHomology

59. glycine-cleavage complex (lipoylprotein), EC 1.4.4.2, 1.8.1.4, 2.1.2.10
   dihydrolipoylprotein + NAD → H+ + lipoylprotein + NADH  (system)
   Genes: (KQC45714.1 and KQC44949.1 and KQC40606.1) or (KQC44174.1 and KQC41939.1)
   Note: Reaction included by getModelFromHomology

60. phosphofructokinase (s7p), EC 2.7.1.11
   ATP + sedoheptulose 7-phosphate → ADP + H+ + sedoheptulose 1,7-bisphosphate  (system)
   Genes: (KQC43665.1 and KQC41955.1) or KQC41955.1 or KQC43665.1
   Note: Reaction included by getModelFromHomology

61. sedoheptulose bisphosphatase, EC 3.1.3.37
   sedoheptulose 1,7-bisphosphate → phosphate + sedoheptulose 7-phosphate  (system)
   Genes: KQC42591.1
   Note: Reaction included by getModelFromHomology

Genes: KQC42168.1, KQC42254.1, KQC43802.1, KQC45031.1, KQC42271.1, KQC45706.1, KQC41216.1, KQC41839.1, KQC42048.1, KQC45551.1, KQC44098.1, KQC45115.1, KQC41035.1, KQC42065.1, KQC44632.1, KQC45188.1, KQC45555.1, KQC40567.1, KQC40810.1, KQC41864.1, KQC41919.1, KQC41920.1, KQC44387.1, KQC42685.1, KQC41188.1, KQC42765.1, KQC44984.1, KQC40366.1, KQC40794.1, KQC42074.1, KQC43404.1, KQC43652.1, KQC42453.1, KQC45597.1, KQC42965.1, KQC43016.1, KQC43708.1, KQC45714.1, KQC44949.1, KQC40606.1, KQC44174.1, KQC41939.1, KQC43321.1, KQC44827.1, KQC42513.1, KQC44095.1, KQC44107.1, KQC44498.1, KQC45299.1, KQC42537.1, KQC43665.1, KQC41955.1, KQC41859.1, KQC42744.1, KQC45261.1, KQC42024.1, KQC45619.1, KQC44219.1, KQC43707.1, KQC41416.1, KQC40835.1, KQC45720.1, KQC44925.1, KQC41284.1, KQC43368.1, KQC45436.1, KQC42591.1

Subsystem: Gluconeogenesis